BC03LN_64 (blhansen/GEM_method_review): Pyruvate metabolism
Organism: an organism or community that the file does not name
3 reactions and 6 genes.
The model file names no subsystems; reactions are grouped by the subsystem or pathway that their identifiers have in BiGG, VMH, KEGG or MetaCyc, so a group may be only a fragment of its pathway.

1. acetyl-CoA synthetase (ACS), EC 6.2.1.1
   acetate + ATP(4-) + coenzyme A(4-) → acetyl-CoA(4-) + AMP(2-) + diphosphate(3-)  (cytoplasm)
   Genes: HGNC:15814 or HGNC:21298

2. L-lactate dehydrogenase (LDH_Lm), EC 1.1.1.27
   (S)-lactate + NAD(1-) ⇌ proton + NADH(2-) + pyruvate  (mitochondrion)
   Genes: HGNC:19708 or HGNC:6535 or HGNC:6541

3. L-Lactate dehydrogenase, cytosolic/mitochondrial (L_LACDcm)
   2 ferricytochrome c [mitochondrion] + (S)-lactate [cytoplasm] → 2 ferrocytochrome c [mitochondrion] + 2 proton [cytoplasm] + pyruvate [cytoplasm]
   Genes: HGNC:26516

Genes: HGNC:15814, HGNC:21298, HGNC:19708, HGNC:6535, HGNC:6541, HGNC:26516